AOryzifermentans (Anna-cell/mimeco): sporopollenin precursors biosynthesis
Organism: an organism or community that the file does not name
47 reactions.

- ATP + CoA + Butyrate => PPi + H+ + AMP + Butyryl-CoA in the cytosol. Butanoate:CoA ligase (AMP-forming) (EC 6.2.1.3), no gene assigned.
- ATP + CoA + fa1 => PPi + AMP + fa1coa in the cytosol. FACOAL140(ISO) (EC 6.2.1.3), no gene assigned.
- ATP + CoA + fa4 => PPi + AMP + fa4coa in the cytosol. FACOAL150(anteiso) (EC 6.2.1.3), no gene assigned.
- ATP + CoA + fa3 => PPi + AMP + fa3coa in the cytosol. FACOAL150(ISO) (EC 6.2.1.3), no gene assigned.
- ATP + CoA + fa6 => PPi + AMP + fa6coa in the cytosol. FACOAL160(ISO) (EC 6.2.1.3), no gene assigned.
- ATP + CoA + fa12 => PPi + AMP + fa12coa in the cytosol. FACOAL170(anteiso) (EC 6.2.1.3), no gene assigned.
- ATP + CoA + fa11 => PPi + AMP + fa11coa in the cytosol. FACOAL170(ISO) (EC 6.2.1.3), no gene assigned.
- ATP [cytosol] + CoA [cytosol] + H+ [extracellular space] + Decanoate [extracellular space] => PPi [cytosol] + 2 H+ [cytosol] + AMP [cytosol] + Decanoyl-CoA [cytosol]. fatty-acid-CoA ligase (decanoate transport via vectoral Co-A coupling) (EC 6.2.1.3), no gene assigned.
- H2O + Decanoyl-CoA => H+ + CoA + Decanoate in the cytosol. decanoyl-CoA hydrolase (EC 3.1.2.2), no gene assigned.
- ATP + CoA + Decanoate => PPi + H+ + AMP + Decanoyl-CoA in the cytosol. fatty-acid--CoA ligase (decanoate), peroxisomal (EC 6.2.1.3), no gene assigned.
- ATP [cytosol] + CoA [cytosol] + H+ [extracellular space] + ddca [extracellular space] => PPi [cytosol] + 2 H+ [cytosol] + AMP [cytosol] + Lauroyl-CoA [cytosol]. fatty-acid-CoA ligase (dodecanoate transport via vectoral Co-A coupling) (EC 6.2.1.3), no gene assigned.
- H2O + Lauroyl-CoA => H+ + CoA + ddca in the cytosol. lauroyl-CoA hydrolase (EC 3.1.2.2), no gene assigned.
- ATP + CoA + ddca => PPi + H+ + AMP + Lauroyl-CoA in the cytosol. acyl-coenzyme A ligase (EC 6.2.1.3), no gene assigned.
- ATP [cytosol] + CoA [cytosol] + H+ [extracellular space] + Myristic acid [extracellular space] => PPi [cytosol] + 2 H+ [cytosol] + AMP [cytosol] + Myristoyl-CoA [cytosol]. fatty-acid-CoA ligase (tetradecanoate transport via vectoral Co-A coupling) (EC 6.2.1.3), no gene assigned.
- H2O + Myristoyl-CoA => H+ + CoA + Myristic acid in the cytosol. myristoyl-CoA hydrolase (EC 3.1.2.2), no gene assigned.
- ATP + CoA + Myristic acid => PPi + H+ + AMP + Myristoyl-CoA in the cytosol. acyl-coenzyme A ligase (EC 6.2.1.3), no gene assigned.
- ATP [cytosol] + CoA [cytosol] + H+ [extracellular space] + tetradecenoate [extracellular space] => PPi [cytosol] + H+ [cytosol] + AMP [cytosol] + Tetradecenoyl-CoA [cytosol]. fatty-acid-CoA ligase (tetradecenoate transport via vectoral Co-A coupling) (EC 6.2.1.3), no gene assigned.
- ATP [cytosol] + CoA [cytosol] + H+ [extracellular space] + Palmitate [extracellular space] => PPi [cytosol] + 2 H+ [cytosol] + AMP [cytosol] + Palmitoyl-CoA [cytosol]. fatty-acid-CoA ligase (hexadecanoate transport via vectoral Co-A coupling) (EC 6.2.1.3), no gene assigned.
- H2O + Palmitoyl-CoA => H+ + CoA + Palmitate in the cytosol. Palmitoyl-CoA hydrolase (EC 3.1.2.2), no gene assigned.
- ATP + CoA + Palmitate => PPi + H+ + AMP + Palmitoyl-CoA in the cytosol. Palmitate:CoA ligase (AMP-forming) (EC 6.2.1.3), no gene assigned.
- ATP [cytosol] + CoA [cytosol] + H+ [extracellular space] + hexadecenoate [extracellular space] => PPi [cytosol] + H+ [cytosol] + AMP [cytosol] + Hexadecenoyl-CoA [cytosol]. fatty-acid-CoA ligase (hexadecenoate transport via vectoral Co-A coupling) (EC 6.2.1.3), no gene assigned.
- ATP [cytosol] + CoA [cytosol] + H+ [extracellular space] + ocdca [extracellular space] => PPi [cytosol] + 2 H+ [cytosol] + AMP [cytosol] + strcoa [cytosol]. fatty-acid-CoA ligase (octadecanoate transport via vectoral Co-A coupling) (EC 6.2.1.3), no gene assigned.
- H2O + strcoa => H+ + CoA + ocdca in the cytosol. Stearoyl-CoA hydrolase (EC 3.1.2.2), no gene assigned.
- ATP + CoA + ocdca => PPi + H+ + AMP + strcoa in the cytosol. acyl-coenzyme A ligase (EC 6.2.1.3), no gene assigned.
- ATP [cytosol] + CoA [cytosol] + H+ [extracellular space] + octadecenoate [extracellular space] => PPi [cytosol] + H+ [cytosol] + AMP [cytosol] + Octadecenoyl-CoA [cytosol]. fatty-acid-CoA ligase (octadecenoate transport via vectoral Co-A coupling) (EC 6.2.1.3), no gene assigned.
- ATP [cytosol] + CoA [cytosol] + H+ [extracellular space] + Hexanoate [extracellular space] => PPi [cytosol] + 2 H+ [cytosol] + AMP [cytosol] + Hexanoyl-CoA [cytosol]. fatty-acid-CoA ligase (hexanoate transport via vectoral Co-A coupling) (EC 6.2.1.3), no gene assigned.
- ATP [cytosol] + CoA [cytosol] + H+ [extracellular space] + octanoate [extracellular space] => PPi [cytosol] + 2 H+ [cytosol] + AMP [cytosol] + Octanoyl-CoA [cytosol]. fatty-acid-CoA ligase (octanoate transport via vectoral Co-A coupling) (EC 6.2.1.3), no gene assigned.
- ATP + CoA + octanoate => PPi + H+ + AMP + Octanoyl-CoA in the cytosol. octanoyl-CoA ligase (EC 6.2.1.3), no gene assigned.
- ATP + CoA + octadecynoate => PPi + AMP + Octadecynoyl-CoA in the cytosol. fatty-acid--CoA ligase (octadecynoate) (EC 6.2.1.3), no gene assigned.
- ATP + CoA + Fatty acid (Iso-C16:1) <=> PPi + H+ + AMP + Iso-C16:1 CoA in the cytosol. fatty-acid--CoA ligase (Iso-C16:1) (EC 6.2.1.3), no gene assigned.
- ATP + CoA + Fatty acid (Anteiso-C17:1) <=> PPi + H+ + AMP + Anteiso-C17:1 CoA in the cytosol. fatty-acid--CoA ligase (anteiso-C17:1) (EC 6.2.1.3), no gene assigned.
- ATP + CoA + Fatty acid (Iso-C17:1) <=> PPi + H+ + AMP + Iso-C17:1 CoA in the cytosol. fatty-acid--CoA ligase (Iso-C17:1) (EC 6.2.1.3), no gene assigned.
- ATP + CoA + fa1 => PPi + AMP + Iso-C14:0 CoA in the cytosol. fatty-acid--CoA ligase (Iso-C14:0) (EC 6.2.1.3), no gene assigned.
- ATP + CoA + fa4 => PPi + AMP + Anteiso-C15:0 CoA in the cytosol. fatty-acid--CoA ligase (anteiso-C15:0) (EC 6.2.1.3), no gene assigned.
- ATP + CoA + fa3 => PPi + AMP + Iso-C15:0 CoA in the cytosol. fatty-acid--CoA ligase (Iso-C15:0) (EC 6.2.1.3), no gene assigned.
- ATP + CoA + fa6 => PPi + AMP + Iso-C16:0 CoA in the cytosol. fatty-acid--CoA ligase (Iso-C16:0) (EC 6.2.1.3), no gene assigned.
- ATP + CoA + fa11 => PPi + AMP + Iso-C17:0 CoA in the cytosol. fatty-acid--CoA ligase (Iso-C17:0) (EC 6.2.1.3), no gene assigned.
- H2O + Icosanoyl-CoA => 2 H+ + CoA + Arachidic acid in the cytosol. Icosanoyl-CoA hydrolase (EC 3.1.2.2), no gene assigned.
- H2O + Oleoyl-CoA => H+ + CoA + Oleate in the cytosol. Oleoyl-CoA hydrolase (EC 3.1.2.2), no gene assigned.
- ATP + CoA + Oleate => PPi + H+ + AMP + cis-octadec-9-enoyl-coa in the cytosol. acyl coa transferase (c18:1(c9)) (EC 6.2.1.3), no gene assigned.
- H2O + Linoleoyl-CoA => 2 H+ + CoA + Linoleate in the cytosol. Linoleoyl-CoA hydrolase (EC 3.1.2.2), no gene assigned.
- H2O + alpha-Linolenoyl-CoA => 2 H+ + CoA + Linolenate in the cytosol. rxn11713 (EC 3.1.2.2), no gene assigned.
- H2O + (5Z,8Z,11Z,14Z,17Z)-Icosapentaenoyl-CoA => 2 H+ + CoA + Eicosapentaenoic acid in the cytosol. rxn11714 (EC 3.1.2.2), no gene assigned.
- H2O + (4Z,7Z,10Z,13Z,16Z,19Z)-Docosahexaenoyl-CoA => 2 H+ + CoA + Docosahexaenoic acid in the cytosol. rxn11715 (EC 3.1.2.2), no gene assigned.
- H2O + gamma-Linolenoyl-CoA => 2 H+ + CoA + Gamolenic acid in the cytosol. rxn11716 (EC 3.1.2.2), no gene assigned.
- H2O + 8,11,14-Icosatrienoyl-CoA => 2 H+ + CoA + 8,11,14-Icosatrienoate in the cytosol. rxn11717 (EC 3.1.2.2), no gene assigned.
- H2O + Arachidonyl-CoA => 2 H+ + CoA + Arachidonate in the cytosol. rxn11718 (EC 3.1.2.2), no gene assigned.